model_Lplantarum_sampler (BioSystemsUM/merlinv4_paper): Isoquinoline alkaloid biosynthesis
Organism: Lactiplantibacillus plantarum WCFS1
10 reactions and 4 genes.

1. L-Tyrosine + 2-Oxoglutarate <=> 3-(4-Hydroxyphenyl)pyruvate + L-Glutamate, EC 2.6.1.57, 2.6.1.5, 2.6.1.1, 2.6.1.9
   L-Tyrosine + 2-Oxoglutarate ⇌ L-Glutamate + 3-(4-Hydroxyphenyl)pyruvate  (inside)
   Genes: lp_2551 or lp_1739 or lp_3207
   KEGG R00734

2. Deacetylisoipecoside <=> Demethylisoalangiside
   Deacetylisoipecoside ⇌ Demethylisoalangiside  (inside)
   KEGG R05889

3. 6-Hydroxyprotopine <=> Dihydrosanguinarine + 2 H2O
   6-Hydroxyprotopine ⇌ 2 H2O + Dihydrosanguinarine  (inside)
   KEGG R04701

4. Deacetylipecoside <=> Demethylalangiside
   Deacetylipecoside ⇌ Demethylalangiside  (inside)
   KEGG R05887

5. 7-O-Acetylsalutaridinol <=> Thebaine + Acetate, EC 4.2.99.24
   7-O-Acetylsalutaridinol ⇌ Acetate + Thebaine  (inside)
   KEGG R04769

6. (13S,14R)-1,8-Dihydroxy-13-O-acetyl-N-methylcanadine <=> 4'-O-Desmethyl-3-O-acetylpapaveroxine + H+
   (13S,14R)-1,8-Dihydroxy-13-O-acetyl-N-methylcanadine ⇌ H+ + 4'-O-Desmethyl-3-O-acetylpapaveroxine  (inside)
   KEGG R11691

7. Papaveroxine <=> Narcotine hemiacetal
   Papaveroxine ⇌ Narcotine hemiacetal  (inside)
   KEGG R10018

8. 4'-O-Desmethylpapaveroxine <=> Narcotoline hemiacetal
   4'-O-Desmethylpapaveroxine ⇌ Narcotoline hemiacetal  (inside)
   KEGG R11695

9. Morphine + NAD+ <=> Morphinone + NADH + H+, EC 1.1.1.218
   NAD+ + Morphine ⇌ H+ + Morphinone + NADH  (inside)
   Genes: lp_2803
   KEGG R03591

10. Morphine + NADP+ <=> Morphinone + NADPH + H+, EC 1.1.1.218, 1.1.1.247
   NADP+ + Morphine ⇌ H+ + Morphinone + NADPH  (inside)
   Genes: lp_2803
   KEGG R03592